iLB1025_tmp (combogenomics/SyntheticMicrobialLoop): Transport of unknown mechanism
Organism: an organism or community that the file does not name
4 reactions and 8 genes.
The model file names no subsystems; reactions are grouped by the subsystem or pathway that their identifiers have in BiGG, VMH, KEGG or MetaCyc, so a group may be only a fragment of its pathway.

1. Phosphate transport, extracellular (PIt_e)
   H+ [cytoplasm] + Phosphate [cytoplasm] <-> H+ [extracellular space] + Phosphate [extracellular space]
   Genes: 308410 or 311024 or 300028

2. Phosphate transport, mitochondria (PIt_m)
   H+ [cytoplasm] + Phosphate [cytoplasm] <-> H+ [mitochondrion] + Phosphate [mitochondrion]
   Genes: 300954 or 307771 or 304600 or 302557

3. Phosphate transport, peroxisome (PIt_x)
   H+ [cytoplasm] + Phosphate [cytoplasm] <-> H+ [peroxisome] + Phosphate [peroxisome]
   Genes: 306974

4. Succinate transport out of peroxisome into the cytosol (SUCCt_x)
   Succinate [peroxisome] -> Succinate [cytoplasm]
   Genes: 306974